One subsystem of Alcanivorax-pacificus (paromita98/RECONSTRUCTION-OF-GENOME-SCALE-METABOLIC-MODEL), a genome-scale metabolic model of Isoalcanivorax pacificus: 3 reactions and 4 genes.

reaction | equation | compartment | EC | gene rule | PMID
Retinol:NAD+ oxidoreductase | NAD + Retinol <=> H+ + Retinal + NADH | cytosol | 1.1.1.1 | - | -
retinal:NAD+ oxidoreductase | H2O + Retinal + NAD <=> 2 H+ + NADH + Tretin M | cytosol | 1.2.1.36 | NZ_CP004387_1_1556280_1557737 or NZ_CP004387_1_1605592_1607118 or NZ_CP004387_1_732242_733525 or NZ_CP004387_1_773321_771885 | -
retinal:NAD+ oxidoreductase | H2O + NAD + 9-cis-Retinal <=> 2 H+ + NADH + 9-cis-Retinoic acid | cytosol | 1.2.1.36 | NZ_CP004387_1_1556280_1557737 or NZ_CP004387_1_1605592_1607118 or NZ_CP004387_1_732242_733525 or NZ_CP004387_1_773321_771885 | -

Genes: NZ_CP004387_1_1556280_1557737, NZ_CP004387_1_1605592_1607118, NZ_CP004387_1_732242_733525, NZ_CP004387_1_773321_771885

Subsystem: retinoate biosynthesis I